One subsystem of AGORA 1.03 Clostridium symbiosum WAL-14673, a genome-scale metabolic model of Clostridium symbiosum WAL-14673: 140 reactions and 122 genes.

1. Demand for ATP, Cytosolic
   ATP + H2O => ADP + H+ + phosphate  (cytosol)

2. DNA replication
   => DNA replication  (cytosol)
   Genes: 742741.3.peg.1134 or 742741.3.peg.1168 or 742741.3.peg.1182 or (742741.3.peg.1273 and 742741.3.peg.1274) or 742741.3.peg.1381 or (742741.3.peg.1507 and 742741.3.peg.4212 and 742741.3.peg.4213 and 742741.3.peg.4214) or 742741.3.peg.1729 or 742741.3.peg.1876 or 742741.3.peg.2118 or 742741.3.peg.2711 or 742741.3.peg.3185 or (742741.3.peg.3248 and 742741.3.peg.3829) or 742741.3.peg.3264 or 742741.3.peg.330 or 742741.3.peg.3400 or 742741.3.peg.3575 or (742741.3.peg.3636 and 742741.3.peg.4021 and 742741.3.peg.4366 and 742741.3.peg.4367 and 742741.3.peg.4370 and 742741.3.peg.4371 and 742741.3.peg.4556) or (742741.3.peg.3660 and 742741.3.peg.4574) or 742741.3.peg.4052 or 742741.3.peg.4583 or 742741.3.peg.4701

3. Protein biosynthesis
   => Protein biosynthesis  (cytosol)
   Genes: 742741.3.peg.1069 and 742741.3.peg.1120 and 742741.3.peg.1132 and 742741.3.peg.1193 and 742741.3.peg.1387 and 742741.3.peg.1526 and 742741.3.peg.1527 and 742741.3.peg.1528 and 742741.3.peg.1529 and 742741.3.peg.1553 and 742741.3.peg.1558 and 742741.3.peg.1633 and 742741.3.peg.1635 and 742741.3.peg.1728 and 742741.3.peg.1901 and 742741.3.peg.1902 and 742741.3.peg.1905 and 742741.3.peg.1932 and 742741.3.peg.1933 and 742741.3.peg.2042 and 742741.3.peg.2119 and 742741.3.peg.2127 and 742741.3.peg.228 and 742741.3.peg.229 and 742741.3.peg.230 and 742741.3.peg.231 and 742741.3.peg.232 and 742741.3.peg.233 and 742741.3.peg.234 and 742741.3.peg.235 and 742741.3.peg.236 and 742741.3.peg.2360 and 742741.3.peg.237 and 742741.3.peg.238 and 742741.3.peg.239 and 742741.3.peg.240 and 742741.3.peg.241 and 742741.3.peg.242 and 742741.3.peg.243 and 742741.3.peg.244 and 742741.3.peg.245 and 742741.3.peg.246 and 742741.3.peg.247 and 742741.3.peg.248 and 742741.3.peg.254 and 742741.3.peg.255 and 742741.3.peg.2555 and 742741.3.peg.2556 and 742741.3.peg.256 and 742741.3.peg.257 and 742741.3.peg.259 and 742741.3.peg.2716 and 742741.3.peg.304 and 742741.3.peg.305 and 742741.3.peg.3465 and 742741.3.peg.3472 and 742741.3.peg.3473 and 742741.3.peg.3481 and 742741.3.peg.3485 and 742741.3.peg.3520 and 742741.3.peg.3654 and 742741.3.peg.3680 and 742741.3.peg.4019 and 742741.3.peg.4105 and 742741.3.peg.4379 and 742741.3.peg.4555 and 742741.3.peg.4557 and 742741.3.peg.4573 and 742741.3.peg.4631 and 742741.3.peg.4668 and 742741.3.peg.4682 and 742741.3.peg.4683 and 742741.3.peg.599 and 742741.3.peg.600 and 742741.3.peg.634 and 742741.3.peg.659

4. RNA transcription
   => RNA transcription  (cytosol)
   Genes: (742741.3.peg.1183 and 742741.3.peg.1556 and 742741.3.peg.1875 and 742741.3.peg.2397 and 742741.3.peg.258 and 742741.3.peg.2642 and 742741.3.peg.3394 and 742741.3.peg.3518 and 742741.3.peg.4380 and 742741.3.peg.538 and 742741.3.peg.539) or (742741.3.peg.1183 and 742741.3.peg.1556 and 742741.3.peg.2397 and 742741.3.peg.258 and 742741.3.peg.2642 and 742741.3.peg.2902 and 742741.3.peg.3394 and 742741.3.peg.3518 and 742741.3.peg.4380 and 742741.3.peg.538 and 742741.3.peg.539) or (742741.3.peg.1183 and 742741.3.peg.1556 and 742741.3.peg.2397 and 742741.3.peg.258 and 742741.3.peg.2642 and 742741.3.peg.3394 and 742741.3.peg.3518 and 742741.3.peg.4277 and 742741.3.peg.4380 and 742741.3.peg.538 and 742741.3.peg.539)

Boundary reactions, cytosol, both ways: 4,5-dihydroxy-2,3-pentanedione; Produced biomass; 5,6-Dimethylbenzimidazole.

Boundary reactions, extracellular space, both ways: meso-2,6-Diaminoheptanedioate; 3-Dehydrochenodeoxycholate; 3-Dehydrocholate; 4-Aminobutanoate; 7-Dehydrochenodeoxycholate; 3alpha,12alpha-Dihydroxy-7-oxo-5beta-cholanate; chenodeoxycholate; Citrate-Mg; L-cystine; acetate; acetaldehyde; Adenosylcobalamin; L-alanine; L-alanyl-L-aspartate; L-alanyl-L-glutamine; L-alanyl-L-glutamate; L-alanylglycine; L-alanyl-L-histidine; L-alanyl-L-leucine; L-alanyl-L-threonine; Allantoin; L-arabinose; Arbutin; L-argininium(1+); Arsenobetaine; L-asparagine; L-aspartate(1-); (R)-3-hydroxybutyrate; Biotin; butyrate; calcium(2+); Cob(I)alamin; Cob(II)alamin; Cadmium; cellobiose; L-cysteinylglycine; Cholate; Citrate; Chloride; carbon dioxide; Co2+; chromate; cytosine; crotonobetaine; Cu2+; L-cysteine; Dephospho-CoA; 2-deoxy-D-ribose; etha; ethanol; Fe2+; Fe3+; Formate; D-Fructose; Fumarate; D-Galactose; gamma-butyrobetaine; D-glucose; L-glutamine; L-glutamate(1-); Glutarate; Glycine; Glycyl-L-asparagine; Glycyl-L-aspartate; glycine betaine; Glycerol 3-phosphate; Gly-Cys; Glycyl-L-glutamine; Glycyl-L-glutamate; Glycylleucine; Glycyl-L-methionine; Glycylphenylalanine; Glycylproline; Glycyl-L-tyrosine; Oxidized glutathione; Reduced glutathione; proton; Hydrogen; Water; Hydrogen sulfide; Hg2+; L-histidine; L-isoleucine; indole-3-acetate; potassium; (R)-lactate; (S)-lactate; L-leucine; L-lysinium(1+); (S)-malate(2-); Maltose; Maltohexaose; maltotriose; D-Methionine; L-methionine; L-methionyl-L-alanine; L-methionine-R-sulfoxide; L-Methionine Sulfoxide; magnesium; Mn2+; D-Mannitol; Sodium; Nicotinate; Ammonium; O2; Ornithine; Lead; L-phenylalanine; hydrogenphosphate; (R)-Pantothenate; Diphosphate; L-proline; Putrescine; Pyridoxal; pyruvate; Reduced riboflavin; D-ribose; Riboflavin; Salicin; L-serine; sulfate; Spermidine; Succinate; Thiamin; L-threonine; Thymidine; trimethylamine; L-tyrosine; uracil; Urea; L-valine; aldehydo-D-xylose; Zinc.

Genes: 742741.3.peg.1134, 742741.3.peg.1168, 742741.3.peg.1182, 742741.3.peg.1273, 742741.3.peg.1274, 742741.3.peg.1381, 742741.3.peg.1507, 742741.3.peg.4212, 742741.3.peg.4213, 742741.3.peg.4214, 742741.3.peg.1729, 742741.3.peg.1876, 742741.3.peg.2118, 742741.3.peg.2711, 742741.3.peg.3185, 742741.3.peg.3248, 742741.3.peg.3829, 742741.3.peg.3264, 742741.3.peg.330, 742741.3.peg.3400, 742741.3.peg.3575, 742741.3.peg.3636, 742741.3.peg.4021, 742741.3.peg.4366, 742741.3.peg.4367, 742741.3.peg.4370, 742741.3.peg.4371, 742741.3.peg.4556, 742741.3.peg.3660, 742741.3.peg.4574, 742741.3.peg.4052, 742741.3.peg.4583, 742741.3.peg.4701, 742741.3.peg.1069, 742741.3.peg.1120, 742741.3.peg.1132, 742741.3.peg.1193, 742741.3.peg.1387, 742741.3.peg.1526, 742741.3.peg.1527, 742741.3.peg.1528, 742741.3.peg.1529, 742741.3.peg.1553, 742741.3.peg.1558, 742741.3.peg.1633, 742741.3.peg.1635, 742741.3.peg.1728, 742741.3.peg.1901, 742741.3.peg.1902, 742741.3.peg.1905, 742741.3.peg.1932, 742741.3.peg.1933, 742741.3.peg.2042, 742741.3.peg.2119, 742741.3.peg.2127, 742741.3.peg.228, 742741.3.peg.229, 742741.3.peg.230, 742741.3.peg.231, 742741.3.peg.232, 742741.3.peg.233, 742741.3.peg.234, 742741.3.peg.235, 742741.3.peg.236, 742741.3.peg.2360, 742741.3.peg.237, 742741.3.peg.238, 742741.3.peg.239, 742741.3.peg.240, 742741.3.peg.241, 742741.3.peg.242, 742741.3.peg.243, 742741.3.peg.244, 742741.3.peg.245, 742741.3.peg.246, 742741.3.peg.247, 742741.3.peg.248, 742741.3.peg.254, 742741.3.peg.255, 742741.3.peg.2555, 742741.3.peg.2556, 742741.3.peg.256, 742741.3.peg.257, 742741.3.peg.259, 742741.3.peg.2716, 742741.3.peg.304, 742741.3.peg.305, 742741.3.peg.3465, 742741.3.peg.3472, 742741.3.peg.3473, 742741.3.peg.3481, 742741.3.peg.3485, 742741.3.peg.3520, 742741.3.peg.3654, 742741.3.peg.3680, 742741.3.peg.4019, 742741.3.peg.4105, 742741.3.peg.4379, 742741.3.peg.4555, 742741.3.peg.4557, 742741.3.peg.4573, 742741.3.peg.4631, 742741.3.peg.4668, 742741.3.peg.4682, 742741.3.peg.4683, 742741.3.peg.599, 742741.3.peg.600, 742741.3.peg.634, 742741.3.peg.659, 742741.3.peg.1183, 742741.3.peg.1556, 742741.3.peg.1875, 742741.3.peg.2397, 742741.3.peg.258, 742741.3.peg.2642, 742741.3.peg.3394, 742741.3.peg.3518, 742741.3.peg.4380, 742741.3.peg.538, 742741.3.peg.539, 742741.3.peg.2902, 742741.3.peg.4277

Subsystem: Exchange/demand reaction